Reactions with no subsystem in an organism or community that the file does not name (part 3 of 8)
Subsystem of m_conversion_test2 (angyukai/c3toc4_models), a genome-scale metabolic model of an organism or community that the file does not name. It holds 2101 reactions.

reaction | equation | compartment | EC | gene rule | PMID
RXN_7183__NAD__Dark_m: RXN-7183-(NAD) Dark m | L-DELTA1-PYRROLINE 5-CARBOXYLATE Dark m + NAD Dark m -> NADH Dark m + GLT Dark m | several | - | - | -
RXN_7183__NADP__Dark_m: RXN-7183-(NADP) Dark m | NADP Dark m + L-DELTA1-PYRROLINE 5-CARBOXYLATE Dark m -> NADPH Dark m + GLT Dark m | several | - | - | -
RXN0_5330__NADP__Dark_m: RXN0-5330-(NADP) Dark m | NADPH Dark m + UBIQUINONE Dark m -> UBIQUINOL Dark m + NADP Dark m | several | - | - | -
SUCCINATE_SEMIALDEHYDE_DEHYDROGENASE_RXN_Dark_m: SUCCINATE-SEMIALDEHYDE-DEHYDROGENASE-RXN Dark m | NAD Dark m + SUCC-S-ALD Dark m -> SUC Dark m + NADH Dark m | several | - | - | -
Malate_LightDark | MAL Light v <-> MAL Dark v | several | - | - | -
SUCCINATE__COA_LIGASE_GDP_FORMING_RXN_Dark_m: SUCCINATE--COA-LIGASE-GDP-FORMING-RXN Dark m | GDP Dark m + SUC-COA Dark m + Pi Dark m -> SUC Dark m + CO-A Dark m + GTP Dark m | several | - | - | -
X5P_Pi_Dark_pc | Pi Dark c + XYLULOSE-5-PHOSPHATE Dark p <-> XYLULOSE-5-PHOSPHATE Dark c + Pi Dark p | several | - | - | -
Plastidial_ATP_Synthase_Dark_p | 14 Pumped-PROTON Dark p + 3 ADP Dark p + 3 Pi Dark p -> 3 ATP Dark p | several | - | - | -
RXN0_5182_Dark_p: RXN0-5182 Dark p | MALTOTETRAOSE Dark p + Pi Dark p -> GLC-1-P Dark p + MALTOTRIOSE Dark p | several | - | - | -
GLUC1PADENYLTRANS_RXN_Dark_p: GLUC1PADENYLTRANS-RXN Dark p | ATP Dark p + GLC-1-P Dark p -> ADP-D-GLUCOSE Dark p + PPI Dark p | several | - | - | -
GLYCOGENSYN_RXN_Dark_p: GLYCOGENSYN-RXN Dark p | ADP-D-GLUCOSE Dark p -> STARCH Dark p + ADP Dark p | several | - | - | -
MALTODEXGLUCOSID_RXN_Dark_p: MALTODEXGLUCOSID-RXN Dark p | STARCH Dark p -> GLC Dark p | several | - | - | -
AMYLOMALT_RXN_Dark_p: AMYLOMALT-RXN Dark p | MALTOSE Dark p + MALTOTRIOSE Dark p <-> MALTOTETRAOSE Dark p + GLC Dark p | several | - | - | -
GLUCOKIN_RXN_Dark_p: GLUCOKIN-RXN Dark p | ATP Dark p + GLC Dark p -> GLC-6-P Dark p + ADP Dark p | several | - | - | -
PGLUCISOM_RXN_Dark_p: PGLUCISOM-RXN Dark p | GLC-6-P Dark p <-> FRUCTOSE-6P Dark p | several | - | - | -
2TRANSKETO_RXN_Dark_p: 2TRANSKETO-RXN Dark p | ERYTHROSE-4P Dark p + XYLULOSE-5-PHOSPHATE Dark p <-> FRUCTOSE-6P Dark p + GAP Dark p | several | - | - | -
6PFRUCTPHOS_RXN_Dark_p: 6PFRUCTPHOS-RXN Dark p | ATP Dark p + FRUCTOSE-6P Dark p -> ADP Dark p + FRUCTOSE-16-DIPHOSPHATE Dark p | several | - | - | -
F16ALDOLASE_RXN_Dark_p: F16ALDOLASE-RXN Dark p | FRUCTOSE-16-DIPHOSPHATE Dark p <-> DIHYDROXY-ACETONE-PHOSPHATE Dark p + GAP Dark p | several | - | - | -
QUINOLINATE_SYNTHA_RXN_Dark_p: QUINOLINATE-SYNTHA-RXN Dark p | IMINOASPARTATE Dark p + DIHYDROXY-ACETONE-PHOSPHATE Dark p -> Pi Dark p + QUINOLINATE Dark p | several | - | - | -
RXN0_5184_Dark_p: RXN0-5184 Dark p | Pi Dark p + STARCH Dark p -> GLC-1-P Dark p | several | - | - | -
PHOSPHOGLUCMUT_RXN_Dark_p: PHOSPHOGLUCMUT-RXN Dark p | GLC-1-P Dark p <-> GLC-6-P Dark p | several | - | - | -
QUINOPRIBOTRANS_RXN_Dark_p: QUINOPRIBOTRANS-RXN Dark p | PRPP Dark p + QUINOLINATE Dark p -> CARBON-DIOXIDE Dark p + NICOTINATE NUCLEOTIDE Dark p + PPI Dark p | several | - | - | -
NICOTINATE_NUCLEOTIDE_Dark_pc | NICOTINATE NUCLEOTIDE Dark p <-> NICOTINATE NUCLEOTIDE Dark c | several | - | - | -
RXN_8444_Dark_c: RXN-8444 Dark c | NICOTINATE NUCLEOTIDE Dark c -> RIBOSE-5P Dark c + NIACINE Dark c | several | - | - | -
RIB5PISOM_RXN_Dark_c: RIB5PISOM-RXN Dark c | RIBOSE-5P Dark c <-> RIBULOSE-5P Dark c | several | - | - | -
DIOHBUTANONEPSYN_RXN_Dark_c: DIOHBUTANONEPSYN-RXN Dark c | RIBULOSE-5P Dark c -> DIHYDROXY-BUTANONE-P Dark c + FORMATE Dark c | several | - | - | -
LUMAZINESYN_RXN_Dark_c: LUMAZINESYN-RXN Dark c | AMINO-RIBOSYLAMINO-1H-3H-PYR-DIONE Dark c + DIHYDROXY-BUTANONE-P Dark c -> Pi Dark c + DIMETHYL-D-RIBITYL-LUMAZINE Dark c | several | - | - | -
RIBOFLAVIN_SYN_RXN_Dark_c: RIBOFLAVIN-SYN-RXN Dark c | 2 DIMETHYL-D-RIBITYL-LUMAZINE Dark c -> RIBOFLAVIN Dark c + AMINO-RIBOSYLAMINO-1H-3H-PYR-DIONE Dark c | several | - | - | -
RIBOFLAVINKIN_RXN_Dark_c: RIBOFLAVINKIN-RXN Dark c | ATP Dark c + RIBOFLAVIN Dark c -> ADP Dark c + FMN Dark c | several | - | - | -
FADSYN_RXN_Dark_c: FADSYN-RXN Dark c | ATP Dark c + FMN Dark c -> PPI Dark c + FAD Dark c | several | - | - | -
FAD_PYROPHOSPHATASE_RXN_Dark_c: FAD-PYROPHOSPHATASE-RXN Dark c | FAD Dark c -> AMP Dark c + FMN Dark c | several | - | - | -
FORMATETHFLIG_RXN_Dark_c: FORMATETHFLIG-RXN Dark c | THF Dark c + FORMATE Dark c + ATP Dark c -> Pi Dark c + ADP Dark c + 10-FORMYL-THF Dark c | several | - | - | -
FORMATE_Dark_mc | FORMATE Dark m <-> FORMATE Dark c | several | - | - | -
FORMATE_Dark_pc | FORMATE Dark p <-> FORMATE Dark c | several | - | - | -
RIBULP3EPIM_RXN_Dark_c: RIBULP3EPIM-RXN Dark c | RIBULOSE-5P Dark c <-> XYLULOSE-5-PHOSPHATE Dark c | several | - | - | -
FPPSYN_RXN_Dark_p: FPPSYN-RXN Dark p | GERANYL-PP Dark p + DELTA3-ISOPENTENYL-PP Dark p <-> FARNESYL-PP Dark p + PPI Dark p | several | - | - | -
INORGPYROPHOSPHAT_RXN_Dark_p: INORGPYROPHOSPHAT-RXN Dark p | PPI Dark p -> 2 Pi Dark p | several | - | - | -
RXN1F_66_Dark_p: RXN1F-66 Dark p | PHYTYL-PYROPHOSPHATE Dark p + CHLOROPHYLLIDE-A Dark p <-> CHLOROPHYLL-A Dark p + PPI Dark p | several | - | - | -
SEDOBISALDOL_RXN_Dark_p: SEDOBISALDOL-RXN Dark p | ERYTHROSE-4P Dark p + DIHYDROXY-ACETONE-PHOSPHATE Dark p -> D-SEDOHEPTULOSE-1-7-P2 Dark p | several | - | - | -
SEDOHEPTULOSE_BISPHOSPHATASE_RXN_Dark_p: SEDOHEPTULOSE-BISPHOSPHATASE-RXN Dark p | D-SEDOHEPTULOSE-1-7-P2 Dark p -> D-SEDOHEPTULOSE-7-P Dark p + Pi Dark p | several | - | - | -
TRANSALDOL_RXN_Dark_p: TRANSALDOL-RXN Dark p | GAP Dark p + D-SEDOHEPTULOSE-7-P Dark p <-> FRUCTOSE-6P Dark p + ERYTHROSE-4P Dark p | several | - | - | -
TRIOSEPISOMERIZATION_RXN_Dark_p: TRIOSEPISOMERIZATION-RXN Dark p | GAP Dark p <-> DIHYDROXY-ACETONE-PHOSPHATE Dark p | several | - | - | -
DXS_RXN_Dark_p: DXS-RXN Dark p | PYRUVATE Dark p + GAP Dark p -> CARBON-DIOXIDE Dark p + DEOXYXYLULOSE-5P Dark p | several | - | - | -
F16BDEPHOS_RXN_Dark_p: F16BDEPHOS-RXN Dark p | FRUCTOSE-16-DIPHOSPHATE Dark p -> Pi Dark p + FRUCTOSE-6P Dark p | several | - | - | -
RXN_1827_Dark_p: RXN-1827 Dark p | 2 STARCH Dark p -> MALTOSE Dark p | several | - | - | -
MALTOSE_Dark_pc | MALTOSE Dark p <-> MALTOSE Dark c | several | - | - | -
RXN_2141_Dark_c: RXN-2141 Dark c | MALTOSE Dark c -> 2 GLC Dark c | several | - | - | -
GLUCOKIN_RXN_Dark_c: GLUCOKIN-RXN Dark c | ATP Dark c + GLC Dark c -> ADP Dark c + GLC-6-P Dark c | several | - | - | -
TREHALOSE6PSYN_RXN_Dark_c: TREHALOSE6PSYN-RXN Dark c | UDP-GLUCOSE Dark c + GLC-6-P Dark c -> UDP Dark c + TREHALOSE-6P Dark c | several | - | - | -
TREHALOSEPHOSPHA_RXN_Dark_c: TREHALOSEPHOSPHA-RXN Dark c | TREHALOSE-6P Dark c -> Pi Dark c + TREHALOSE Dark c | several | - | - | -
TREHALA_RXN_Dark_c: TREHALA-RXN Dark c | TREHALOSE Dark c -> 2 GLC Dark c | several | - | - | -
RXN_12197_Dark_c: RXN-12197 Dark c | UDP Dark c -> UMP Dark c + Pi Dark c | several | - | - | -
RXNQT_4150_Dark_c: RXNQT-4150 Dark c | UMP Dark c -> Pi Dark c + URIDINE Dark c | several | - | - | -
URIDINE_NUCLEOSIDASE_RXN_Dark_c: URIDINE-NUCLEOSIDASE-RXN Dark c | URIDINE Dark c -> RIBOSE Dark c + URACIL Dark c | several | - | - | -
URACIL_PRIBOSYLTRANS_RXN_Dark_c: URACIL-PRIBOSYLTRANS-RXN Dark c | PRPP Dark c + URACIL Dark c -> PPI Dark c + UMP Dark c | several | - | - | -
UMPKI_RXN_Dark_c: UMPKI-RXN Dark c | ATP Dark c + UMP Dark c <-> UDP Dark c + ADP Dark c | several | - | - | -
UDPKIN_RXN_Dark_c: UDPKIN-RXN Dark c | ATP Dark c + UDP Dark c <-> UTP Dark c + ADP Dark c | several | - | - | -
RXN_12196_Dark_c: RXN-12196 Dark c | UTP Dark c -> Pi Dark c + UDP Dark c | several | - | - | -
UDPREDUCT_RXN_Dark_c: UDPREDUCT-RXN Dark c | UDP Dark c + Red-Thioredoxin Dark c -> DUDP Dark c + Ox-Thioredoxin Dark c | several | - | - | -
DUDPKIN_RXN_Dark_c: DUDPKIN-RXN Dark c | ATP Dark c + DUDP Dark c <-> ADP Dark c + DUTP Dark c | several | - | - | -
DUTP_PYROP_RXN_Dark_c: DUTP-PYROP-RXN Dark c | DUTP Dark c -> PPI Dark c + DUMP Dark c | several | - | - | -
DUMP_Dark_mc | DUMP Dark m <-> DUMP Dark c | several | - | - | -
RXN_12199_Dark_c: RXN-12199 Dark c | UTP Dark c -> 2 Pi Dark c + UMP Dark c | several | - | - | -
UTPHEXPURIDYLYLTRANS_RXN_Dark_c: UTPHEXPURIDYLYLTRANS-RXN Dark c | GALACTOSE-1P Dark c + UTP Dark c -> UDP-GALACTOSE Dark c + PPI Dark c | several | - | - | -
UTP_Dark_pc | UTP Dark p <-> UTP Dark c | several | - | - | -
URIDINEKIN_RXN_Dark_c: URIDINEKIN-RXN Dark c | ATP Dark c + URIDINE Dark c -> ADP Dark c + UMP Dark c | several | - | - | -
URKI_RXN_Dark_c: URKI-RXN Dark c | GTP Dark c + URIDINE Dark c -> GDP Dark c + UMP Dark c | several | - | - | -
RXN_2141_Dark_p: RXN-2141 Dark p | MALTOSE Dark p -> 2 GLC Dark p | several | - | - | -
Starch_LightDark | STARCH Light p <-> STARCH Dark p | several | - | - | -
RXN_10770_Dark_p: RXN-10770 Dark p | ADP-D-GLUCOSE Dark p -> GLC-1-P Dark p + AMP Dark p | several | - | - | -
RXN4FS_14_Dark_c: RXN4FS-14 Dark c | GDP-D-GLUCOSE Dark c -> GDP-MANNOSE Dark c | several | - | - | -
RXN_7771_Dark_c: RXN-7771 Dark c | GDP-MANNOSE Dark c <-> CPD-7078 Dark c | several | - | - | -
RXN_7772_Dark_c: RXN-7772 Dark c | CPD-7078 Dark c <-> GDP-L-GALACTOSE Dark c | several | - | - | -
RXN4FS_12_Dark_c: RXN4FS-12 Dark c | MANNOSE-1P Dark c + GDP-L-GALACTOSE Dark c -> CPDQT-4 Dark c + GDP-MANNOSE Dark c | several | - | - | -
CYTOCHROME_C_OXIDASE_RXN_Dark_m: CYTOCHROME-C-OXIDASE-RXN Dark m | 4 Cytochromes-C-Reduced Dark m + OXYGEN-MOLECULE Dark m -> 4 Pumped-PROTON Dark m + 4 Cytochromes-C-Oxidized Dark m | several | - | - | -
1_10_2_2_RXN_Dark_m: 1.10.2.2-RXN Dark m | 2 Cytochromes-C-Oxidized Dark m + UBIQUINOL Dark m -> 4 Pumped-PROTON Dark m + UBIQUINONE Dark m + 2 Cytochromes-C-Reduced Dark m | several | - | - | -
GALACTONOLACTONE_DEHYDROGENASE_RXN_Dark_m: GALACTONOLACTONE-DEHYDROGENASE-RXN Dark m | 2 Cytochromes-C-Oxidized Dark m + CPD-330 Dark m -> ASCORBATE Dark m + 2 Cytochromes-C-Reduced Dark m | several | - | - | -
O2_Dark_mc | OXYGEN-MOLECULE Dark m <-> OXYGEN-MOLECULE Dark c | several | - | - | -
O2_Dark_pc | OXYGEN-MOLECULE Dark p <-> OXYGEN-MOLECULE Dark c | several | - | - | -
O2_Dark_xc | OXYGEN-MOLECULE Dark x <-> OXYGEN-MOLECULE Dark c | several | - | - | -
RXN_10745__NADP__Dark_c: RXN-10745-(NADP) Dark c | NADPH Dark c + OXYGEN-MOLECULE Dark c -> HYDROGEN-PEROXIDE Dark c + NADP Dark c | several | - | - | -
RXN_1241__NADP__Dark_c: RXN-1241-(NADP) Dark c | CONIFERYL-ALDEHYDE Dark c + NADP Dark c -> NADPH Dark c + FERULIC-ACID Dark c | several | - | - | -
CINNAMOYL_COA_REDUCTASE_RXN_Dark_c: CINNAMOYL-COA-REDUCTASE-RXN Dark c | CINNAMOYL-COA Dark c + NADPH Dark c -> NADP Dark c + CINNAMALDEHYDE Dark c + CO-A Dark c | several | - | - | -
RXN_8089_Dark_c: RXN-8089 Dark c | OXYGEN-MOLECULE Dark c + CINNAMALDEHYDE Dark c -> HYDROGEN-PEROXIDE Dark c + CPD-674 Dark c | several | - | - | -
RXN_2001_Dark_c: RXN-2001 Dark c | CPD-674 Dark c + ATP Dark c + CO-A Dark c -> AMP Dark c + PPI Dark c + CINNAMOYL-COA Dark c | several | - | - | -
TRANS_CINNAMATE_4_MONOOXYGENASE_RXN_Dark_c: TRANS-CINNAMATE-4-MONOOXYGENASE-RXN Dark c | OXYGEN-MOLECULE Dark c + NADPH Dark c + CPD-674 Dark c -> COUMARATE Dark c + NADP Dark c | several | - | - | -
RXN_1103_Dark_c: RXN-1103 Dark c | OXYGEN-MOLECULE Dark c + NADPH Dark c + COUMARATE Dark c -> CPD-676 Dark c + NADP Dark c | several | - | - | -
RXN_1104_Dark_c: RXN-1104 Dark c | S-ADENOSYLMETHIONINE Dark c + CPD-676 Dark c -> ADENOSYL-HOMO-CYS Dark c + FERULIC-ACID Dark c | several | - | - | -
RXN_1126_Dark_c: RXN-1126 Dark c | CO-A Dark c + CPD-676 Dark c + ATP Dark c -> AMP Dark c + PPI Dark c + CAFFEOYL-COA Dark c | several | - | - | -
ACETYL_COA_ACETYLTRANSFER_RXN_Dark_c: ACETYL-COA-ACETYLTRANSFER-RXN Dark c | 2 ACETYL-COA Dark c <-> ACETOACETYL-COA Dark c + CO-A Dark c | several | - | - | -
HYDROXYMETHYLGLUTARYL_COA_SYNTHASE_RXN_Dark_c: HYDROXYMETHYLGLUTARYL-COA-SYNTHASE-RXN Dark c | ACETYL-COA Dark c + ACETOACETYL-COA Dark c -> 3-HYDROXY-3-METHYL-GLUTARYL-COA Dark c + CO-A Dark c | several | - | - | -
ATP_CITRATE_PRO_S__LYASE_RXN_Dark_c: ATP-CITRATE-PRO-S--LYASE-RXN Dark c | CO-A Dark c + CIT Dark c + ATP Dark c -> ACETYL-COA Dark c + OXALACETIC ACID Dark c + ADP Dark c + Pi Dark c | several | - | - | -
RXN_10811_Dark_c: RXN-10811 Dark c | CO-A Dark c -> 3-5-ADP Dark c + PANTETHEINE-P Dark c | several | - | - | -
325_BISPHOSPHATE_NUCLEOTIDASE_RXN_Dark_c: 325-BISPHOSPHATE-NUCLEOTIDASE-RXN Dark c | 3-5-ADP Dark c -> AMP Dark c + Pi Dark c | several | - | - | -
PANTEPADENYLYLTRAN_RXN_Dark_c: PANTEPADENYLYLTRAN-RXN Dark c | ATP Dark c + PANTETHEINE-P Dark c -> DEPHOSPHO-COA Dark c + PPI Dark c | several | - | - | -
DEPHOSPHOCOAKIN_RXN_Dark_c: DEPHOSPHOCOAKIN-RXN Dark c | DEPHOSPHO-COA Dark c + ATP Dark c -> ADP Dark c + CO-A Dark c | several | - | - | -
RXN_2621_Dark_c: RXN-2621 Dark c | CAFFEOYLSHIKIMATE Dark c + CO-A Dark c -> SHIKIMATE Dark c + CAFFEOYL-COA Dark c | several | - | - | -
2_3_1_133_RXN_Dark_c: 2.3.1.133-RXN Dark c | SHIKIMATE Dark c + P-COUMAROYL-COA Dark c -> CPD-412 Dark c + CO-A Dark c | several | - | - | -
RXN_9623_Dark_c: RXN-9623 Dark c | CO-A Dark c + PALMITATE Dark c + ATP Dark c -> PALMITYL-COA Dark c + AMP Dark c + PPI Dark c | several | - | - | -
PALMITOYL_COA_HYDROLASE_RXN_Dark_c: PALMITOYL-COA-HYDROLASE-RXN Dark c | PALMITYL-COA Dark c -> CO-A Dark c + PALMITATE Dark c | several | - | - | -
RXN_9644_Dark_c: RXN-9644 Dark c | CO-A Dark c + OLEATE-CPD Dark c + ATP Dark c -> OLEOYL-COA Dark c + AMP Dark c + PPI Dark c | several | - | - | -
RXN_9666_Dark_c: RXN-9666 Dark c | OLEOYL-COA Dark c -> CO-A Dark c + OLEATE-CPD Dark c | several | - | - | -
RXN_9673_Dark_c: RXN-9673 Dark c | CO-A Dark c + LINOLEIC ACID Dark c + ATP Dark c -> CPD-18 Dark c + AMP Dark c + PPI Dark c | several | - | - | -
LINOLEOYL_RXN_Dark_c: LINOLEOYL-RXN Dark c | CPD-18 Dark c -> CO-A Dark c + LINOLEIC ACID Dark c | several | - | - | -
TAG_Dark_tx | <-> GLYCEROL Dark c + 3 PALMITATE Dark c | several | - | - | -
GLYCEROL_KIN_RXN_Dark_c: GLYCEROL-KIN-RXN Dark c | GLYCEROL Dark c + ATP Dark c -> ADP Dark c + GLYCEROL-3P Dark c | several | - | - | -
RXN_2581_Dark_c: RXN-2581 Dark c | CPD-412 Dark c + NADPH Dark c + OXYGEN-MOLECULE Dark c -> CAFFEOYLSHIKIMATE Dark c + NADP Dark c | several | - | - | -
HYDROXYPYRUVATE_REDUCTASE_RXN__NADP__Dark_c: HYDROXYPYRUVATE-REDUCTASE-RXN-(NADP) Dark c | OH-PYR Dark c + NADPH Dark c -> NADP Dark c + GLYCERATE Dark c | several | - | - | -
GLYCERATE_Dark_pc | GLYCERATE Dark p <-> GLYCERATE Dark c | several | - | - | -
Glycerate_Dark_xc | GLYCERATE Dark x <-> GLYCERATE Dark c | several | - | - | -
NITRATE_REDUCTASE_NADPH_RXN_Dark_c: NITRATE-REDUCTASE-NADPH-RXN Dark c | NITRATE Dark c + NADPH Dark c -> NITRITE Dark c + NADP Dark c | several | - | - | -
NITRITE_Dark_pc | NITRITE Dark p <-> NITRITE Dark c | several | - | - | -
PROLINE_MULTI_Dark_c: PROLINE-MULTI Dark c | NADPH Dark c + GLT Dark c + ATP Dark c -> NADP Dark c + ADP Dark c + Pi Dark c + L-GLUTAMATE GAMMA-SEMIALDEHYDE Dark c | several | - | - | -
PYRROLINECARBREDUCT_RXN__NADP__Dark_c: PYRROLINECARBREDUCT-RXN-(NADP) Dark c | L-DELTA1-PYRROLINE 5-CARBOXYLATE Dark c + NADPH Dark c -> PRO Dark c + NADP Dark c | several | - | - | -
RIBOFLAVINSYNREDUC_RXN_Dark_c: RIBOFLAVINSYNREDUC-RXN Dark c | CPD-602 Dark c + NADPH Dark c -> CPD-1086 Dark c + NADP Dark c | several | - | - | -
RIBOPHOSPHAT_RXN_Dark_c: RIBOPHOSPHAT-RXN Dark c | CPD-1086 Dark c -> AMINO-RIBOSYLAMINO-1H-3H-PYR-DIONE Dark c + Pi Dark c | several | - | - | -
RXN_1101_Dark_c: RXN-1101 Dark c | NADPH Dark c + P-COUMAROYL-COA Dark c -> COUMARALDEHYDE Dark c + CO-A Dark c + NADP Dark c | several | - | - | -
RXN_1102_Dark_c: RXN-1102 Dark c | COUMARALDEHYDE Dark c + NADPH Dark c -> NADP Dark c + COUMARYL-ALCOHOL Dark c | several | - | - | -
RXN_1125_Dark_c: RXN-1125 Dark c | SINAPALDEHYDE Dark c + NADPH Dark c -> SINAPYL-ALCOHOL Dark c + NADP Dark c | several | - | - | -
RXN_11654_Dark_c: RXN-11654 Dark c | CONIFERYL-ALDEHYDE Dark c + NADPH Dark c -> CONIFERYL-ALCOHOL Dark c + NADP Dark c | several | - | - | -
2_4_1_111_RXN_Dark_c: 2.4.1.111-RXN Dark c | CONIFERYL-ALCOHOL Dark c + UDP-GLUCOSE Dark c -> UDP Dark c + CPD-1777 Dark c | several | - | - | -
CONIFERIN_BETA_GLUCOSIDASE_RXN_Dark_c: CONIFERIN-BETA-GLUCOSIDASE-RXN Dark c | CPD-1777 Dark c -> CONIFERYL-ALCOHOL Dark c + GLC Dark c | several | - | - | -
RXN_12061_Dark_c: RXN-12061 Dark c | TRP Dark c + OXYGEN-MOLECULE Dark c + NADPH Dark c -> CPD-13026 Dark c + NADP Dark c | several | - | - | -
RXN_12062_Dark_c: RXN-12062 Dark c | OXYGEN-MOLECULE Dark c + CPD-13026 Dark c + NADPH Dark c -> CPD-13027 Dark c + NADP Dark c | several | - | - | -
RXN_12063_Dark_c: RXN-12063 Dark c | CPD-13027 Dark c -> CARBON-DIOXIDE Dark c + INDOLE-3-ACETALDOXIME Dark c | several | - | - | -
RXN_12064_Dark_c: RXN-12064 Dark c | INDOLE-3-ACETALDOXIME Dark c -> CPD-13028 Dark c | several | - | - | -
RXN_1403_Dark_c: RXN-1403 Dark c | CPD-13028 Dark c -> INDOLEYL-CPD Dark c | several | - | - | -
RXN_1404_Dark_c: RXN-1404 Dark c | INDOLEYL-CPD Dark c -> AMMONIA Dark c + INDOLE ACETATE AUXIN Dark c | several | - | - | -
RXN_7567_Dark_c: RXN-7567 Dark c | INDOLEYL-CPD Dark c -> CPD-237 Dark c | several | - | - | -
RXNN_404_Dark_c: RXNN-404 Dark c | CPD-237 Dark c -> INDOLE ACETATE AUXIN Dark c + AMMONIA Dark c | several | - | - | -
RXN_1402_Dark_c: RXN-1402 Dark c | TRP Dark c + 2 NADPH Dark c + 2 OXYGEN-MOLECULE Dark c -> INDOLE-3-ACETALDOXIME Dark c + 2 NADP Dark c + CARBON-DIOXIDE Dark c | several | - | - | -
RXN_1405_Dark_c: RXN-1405 Dark c | OXYGEN-MOLECULE Dark c + NADPH Dark c + TRYPTAMINE Dark c -> N-HYDROXYL-TRYPTAMINE Dark c + NADP Dark c | several | - | - | -
RXN_1406_Dark_c: RXN-1406 Dark c | N-HYDROXYL-TRYPTAMINE Dark c -> INDOLE-3-ACETALDOXIME Dark c | several | - | - | -
RXN_7703_Dark_c: RXN-7703 Dark c | NADPH Dark c -> NADH Dark c + Pi Dark c | several | - | - | -
RXN0_5330__NADP__Dark_c: RXN0-5330-(NADP) Dark c | UBIQUINONE Dark c + NADPH Dark c -> UBIQUINOL Dark c + NADP Dark c | several | - | - | -
RXN_1401_Dark_c: RXN-1401 Dark c | OXYGEN-MOLECULE Dark c + TRYPTAMINE Dark c -> HYDROGEN-PEROXIDE Dark c + INDOLE ACETALDEHYDE Dark c + AMMONIA Dark c | several | - | - | -
RXN0_1483_Dark_c: RXN0-1483 Dark c | OXYGEN-MOLECULE Dark c + 4 FE+2 Dark c -> 4 FE+3 Dark c | several | - | - | -
RXN_6884_Dark_m: RXN-6884 Dark m | 4 Reduced-Ferroproteins Dark m + OXYGEN-MOLECULE Dark m -> 4 Oxidized-Ferroproteins Dark m | several | - | - | -
RXN_6883_Dark_m: RXN-6883 Dark m | 2 Oxidized-Ferroproteins Dark m + UBIQUINOL Dark m -> UBIQUINONE Dark m + 2 Reduced-Ferroproteins Dark m | several | - | - | -
GLYOHMETRANS_RXN_Dark_m: GLYOHMETRANS-RXN Dark m | SER Dark m + THF Dark m <-> METHYLENE-THF Dark m + GLY Dark m | several | - | - | -
METHYLENE_THF_Dark_mc: METHYLENE-THF Dark mc | METHYLENE-THF Dark m <-> METHYLENE-THF Dark c | several | - | - | -
METHYLENE_THF_Dark_pc: METHYLENE-THF Dark pc | METHYLENE-THF Dark p <-> METHYLENE-THF Dark c | several | - | - | -
THYMIDYLATESYN_RXN_Dark_m: THYMIDYLATESYN-RXN Dark m | METHYLENE-THF Dark m + DUMP Dark m -> TMP Dark m + DIHYDROFOLATE Dark m | several | - | - | -
TMP_Dark_mc | TMP Dark m <-> TMP Dark c | several | - | - | -
DTMPKI_RXN_Dark_c: DTMPKI-RXN Dark c | TMP Dark c + ATP Dark c <-> ADP Dark c + TDP Dark c | several | - | - | -
THF_Dark_mc | THF Dark m <-> THF Dark c | several | - | - | -
THF_Dark_pc | THF Dark p <-> THF Dark c | several | - | - | -
RXN_6902_Dark_m: RXN-6902 Dark m | 4-AMINO-BUTYRATE Dark m + PYRUVATE Dark m -> L-ALPHA-ALANINE Dark m + SUCC-S-ALD Dark m | several | - | - | -
L_ASPARTATE_Dark_pc: L-ASPARTATE Dark pc | L-ASPARTATE Dark p <-> L-ASPARTATE Dark c | several | - | - | -
L_ASPARTATE_Dark_xc: L-ASPARTATE Dark xc | L-ASPARTATE Dark x <-> L-ASPARTATE Dark c | several | - | - | -
RXN_9386_Dark_c: RXN-9386 Dark c | GLT Dark c + GLN-tRNAs Dark c + ATP Dark c -> L-glutamyl-tRNAGln Dark c + AMP Dark c + PPI Dark c | several | - | - | -
Glutamine_Dark_biomass | <-> Phloem-loading-cost Dark c + GLN Dark c | several | - | - | -
GLUTAMINE__TRNA_LIGASE_RXN_Dark_c: GLUTAMINE--TRNA-LIGASE-RXN Dark c | GLN Dark c + ATP Dark c + GLN-tRNAs Dark c -> AMP Dark c + PPI Dark c + Charged-GLN-tRNAs Dark c | several | - | - | -
GMP_SYN_GLUT_RXN_Dark_c: GMP-SYN-GLUT-RXN Dark c | GLN Dark c + XANTHOSINE-5-PHOSPHATE Dark c + ATP Dark c -> PPI Dark c + AMP Dark c + GLT Dark c + GMP Dark c | several | - | - | -
Isoleucine_Dark_biomass | <-> Phloem-loading-cost Dark c + ILE Dark c | several | - | - | -
ILE_Dark_pc | ILE Dark p <-> ILE Dark c | several | - | - | -
ISOLEUCINE__TRNA_LIGASE_RXN_Dark_c: ISOLEUCINE--TRNA-LIGASE-RXN Dark c | ILE-tRNAs Dark c + ILE Dark c + ATP Dark c -> AMP Dark c + PPI Dark c + Charged-ILE-tRNAs Dark c | several | - | - | -
Phenylalanine_Dark_biomass | <-> Phloem-loading-cost Dark c + PHE Dark c | several | - | - | -
PHENYLALANINE__TRNA_LIGASE_RXN_Dark_c: PHENYLALANINE--TRNA-LIGASE-RXN Dark c | PHE-tRNAs Dark c + PHE Dark c + ATP Dark c -> AMP Dark c + PPI Dark c + Charged-PHE-tRNAs Dark c | several | - | - | -
PHENYLALANINE_AMMONIA_LYASE_RXN_Dark_c: PHENYLALANINE-AMMONIA-LYASE-RXN Dark c | PHE Dark c -> AMMONIA Dark c + CPD-674 Dark c | several | - | - | -
PHE_Dark_pc | PHE Dark p <-> PHE Dark c | several | - | - | -
Serine_Dark_biomass | <-> Phloem-loading-cost Dark c + SER Dark c | several | - | - | -
Sucrose_Dark_biomass | <-> Phloem-loading-cost Dark c + SUCROSE Dark c | several | - | - | -
Threonine_Dark_biomass | <-> Phloem-loading-cost Dark c + THR Dark c | several | - | - | -
Tryptophan_Dark_biomass | <-> TRP Dark c + Phloem-loading-cost Dark c | several | - | - | -
Tyrosine_Dark_biomass | <-> TYR Dark c + Phloem-loading-cost Dark c | several | - | - | -
Valine_Dark_biomass | <-> Phloem-loading-cost Dark c + VAL Dark c | several | - | - | -
VALINE__TRNA_LIGASE_RXN_Dark_c: VALINE--TRNA-LIGASE-RXN Dark c | VAL-tRNAs Dark c + VAL Dark c + ATP Dark c -> AMP Dark c + Charged-VAL-tRNAs Dark c + PPI Dark c | several | - | - | -
VAL_Dark_pc | VAL Dark p <-> VAL Dark c | several | - | - | -
TYROSINE__TRNA_LIGASE_RXN_Dark_c: TYROSINE--TRNA-LIGASE-RXN Dark c | TYR-tRNAs Dark c + TYR Dark c + ATP Dark c -> AMP Dark c + PPI Dark c + Charged-TYR-tRNAs Dark c | several | - | - | -
TYR_Dark_pc | TYR Dark p <-> TYR Dark c | several | - | - | -
AROMATIC_L_AMINO_ACID_DECARBOXYLASE_RXN_Dark_c: AROMATIC-L-AMINO-ACID-DECARBOXYLASE-RXN Dark c | TRP Dark c -> CARBON-DIOXIDE Dark c + TRYPTAMINE Dark c | several | - | - | -
TRP_Dark_pc | TRP Dark p <-> TRP Dark c | several | - | - | -
TRYPTOPHAN__TRNA_LIGASE_RXN_Dark_c: TRYPTOPHAN--TRNA-LIGASE-RXN Dark c | TRP Dark c + TRP-tRNAs Dark c + ATP Dark c -> AMP Dark c + PPI Dark c + Charged-TRP-tRNAs Dark c | several | - | - | -
TRYPTOPHAN_AMINOTRANSFERASE_RXN_Dark_c: TRYPTOPHAN-AMINOTRANSFERASE-RXN Dark c | TRP Dark c + 2-KETOGLUTARATE Dark c -> GLT Dark c + INDOLE PYRUVATE Dark c | several | - | - | -
THREONINE__TRNA_LIGASE_RXN_Dark_c: THREONINE--TRNA-LIGASE-RXN Dark c | THR Dark c + THR-tRNAs Dark c + ATP Dark c -> AMP Dark c + PPI Dark c + Charged-THR-tRNAs Dark c | several | - | - | -
THREONINE_ALDOLASE_RXN_Dark_c: THREONINE-ALDOLASE-RXN Dark c | THR Dark c -> ACETALD Dark c + GLY Dark c | several | - | - | -
THR_Dark_pc | THR Dark p <-> THR Dark c | several | - | - | -
RXN_1461_Dark_c: RXN-1461 Dark c | SUCROSE Dark c -> GLC Dark c + FRU Dark c | several | - | - | -
SUCROSE_rev_Dark_vc | SUCROSE Dark c -> SUCROSE Dark v | several | - | - | -
RXN_1461_Dark_v: RXN-1461 Dark v | SUCROSE Dark v -> GLC Dark v + FRU Dark v | several | - | - | -
Fructose_LightDark | FRU Light v <-> FRU Dark v | several | - | - | -
Glucose_LightDark | GLC Light v <-> GLC Dark v | several | - | - | -
SUCROSE_H__Dark_vc: SUCROSE H+ Dark vc | SUCROSE Dark v + Pumped-PROTON Dark v -> SUCROSE Dark c | several | - | - | -
Sucrose_Dark_tx | Pumped-PROTON Dark c <-> SUCROSE Dark c | several | - | - | -
5_1_1_18_RXN_Dark_c: 5.1.1.18-RXN Dark c | SER Dark c -> D-SERINE Dark c | several | - | - | -
DSERDEAM_RXN_Dark_c: DSERDEAM-RXN Dark c | D-SERINE Dark c -> PYRUVATE Dark c + AMMONIA Dark c | several | - | - | -
RXN_6161_Dark_c: RXN-6161 Dark c | PYRUVATE Dark c -> ACETALD Dark c + CARBON-DIOXIDE Dark c | several | - | - | -
SERINE__PYRUVATE_AMINOTRANSFERASE_RXN_Dark_c: SERINE--PYRUVATE-AMINOTRANSFERASE-RXN Dark c | PYRUVATE Dark c + SER Dark c -> L-ALPHA-ALANINE Dark c + OH-PYR Dark c | several | - | - | -
SERINE__TRNA_LIGASE_RXN_Dark_c: SERINE--TRNA-LIGASE-RXN Dark c | SER-tRNAs Dark c + SER Dark c + ATP Dark c -> Charged-SER-tRNAs Dark c + PPI Dark c + AMP Dark c | several | - | - | -
SER_Dark_mc | SER Dark m <-> SER Dark c | several | - | - | -
SER_Dark_pc | SER Dark p <-> SER Dark c | several | - | - | -
SER_Dark_xc | SER Dark x <-> SER Dark c | several | - | - | -
RXNQT_4304_Dark_c: RXNQT-4304 Dark c | GLUTATHIONE Dark c -> CYS-GLY Dark c + 5-OXOPROLINE Dark c | several | - | - | -
5_OXOPROLINASE_ATP_HYDROLYSING_RXN_Dark_c: 5-OXOPROLINASE-ATP-HYDROLYSING-RXN Dark c | ATP Dark c + 5-OXOPROLINE Dark c -> Pi Dark c + GLT Dark c + ADP Dark c | several | - | - | -
RXNQT_4306_Dark_c: RXNQT-4306 Dark c | GLUTATHIONE Dark c -> L-GAMMA-GLUTAMYLCYSTEINE Dark c + GLY Dark c | several | - | - | -
RXNQT_4305_Dark_c: RXNQT-4305 Dark c | L-GAMMA-GLUTAMYLCYSTEINE Dark c -> 5-OXOPROLINE Dark c + CYS Dark c | several | - | - | -
CYSTATHIONINE_BETA_LYASE_RXN_Dark_p: CYSTATHIONINE-BETA-LYASE-RXN Dark p | L-CYSTATHIONINE Dark p -> HOMO-CYS Dark p + PYRUVATE Dark p + AMMONIA Dark p | several | - | - | -
CYSTATHIONINE_BETA_SYNTHASE_RXN_Dark_p: CYSTATHIONINE-BETA-SYNTHASE-RXN Dark p | HOMO-CYS Dark p + SER Dark p -> L-CYSTATHIONINE Dark p | several | - | - | -
HOMO_CYS_Dark_pc: HOMO-CYS Dark pc | HOMO-CYS Dark p <-> HOMO-CYS Dark c | several | - | - | -
HOMOCYSMETB12_RXN_Dark_p: HOMOCYSMETB12-RXN Dark p | HOMO-CYS Dark p + 5-METHYL-THF Dark p -> THF Dark p + MET Dark p | several | - | - | -
FORMATETHFLIG_RXN_Dark_p: FORMATETHFLIG-RXN Dark p | FORMATE Dark p + ATP Dark p + THF Dark p -> Pi Dark p + ADP Dark p + 10-FORMYL-THF Dark p | several | - | - | -
FORMYLTHFDEFORMYL_RXN_Dark_p: FORMYLTHFDEFORMYL-RXN Dark p | 10-FORMYL-THF Dark p -> THF Dark p + FORMATE Dark p | several | - | - | -
1_2_1_2_RXN_Dark_p: 1.2.1.2-RXN Dark p | NAD Dark p + FORMATE Dark p -> CARBON-DIOXIDE Dark p + NADH Dark p | several | - | - | -
GLUTAMATE_SYNTHASE_NADH_RXN_Dark_p: GLUTAMATE-SYNTHASE-NADH-RXN Dark p | GLN Dark p + NADH Dark p + 2-KETOGLUTARATE Dark p -> 2 GLT Dark p + NAD Dark p | several | - | - | -
GLUTAMATE_N_ACETYLTRANSFERASE_RXN_Dark_p: GLUTAMATE-N-ACETYLTRANSFERASE-RXN Dark p | N-ALPHA-ACETYLORNITHINE Dark p + GLT Dark p -> ACETYL-GLU Dark p + L-ORNITHINE Dark p | several | - | - | -
ACETYLGLUTKIN_RXN_Dark_p: ACETYLGLUTKIN-RXN Dark p | ATP Dark p + ACETYL-GLU Dark p -> N-ACETYL-GLUTAMYL-P Dark p + ADP Dark p | several | - | - | -
N_ACETYLGLUTPREDUCT_RXN_Dark_p: N-ACETYLGLUTPREDUCT-RXN Dark p | NADPH Dark p + N-ACETYL-GLUTAMYL-P Dark p -> CPD-469 Dark p + NADP Dark p + Pi Dark p | several | - | - | -
RXN_5682_Dark_p: RXN-5682 Dark p | CPD-659 Dark p + NADP Dark p -> TYR Dark p + NADPH Dark p + CARBON-DIOXIDE Dark p | several | - | - | -
GLUTSEMIALDEHYDROG_RXN_Dark_p: GLUTSEMIALDEHYDROG-RXN Dark p | L-GLUTAMATE-5-P Dark p + NADPH Dark p -> Pi Dark p + L-GLUTAMATE GAMMA-SEMIALDEHYDE Dark p + NADP Dark p | several | - | - | -
SPONTPRO_RXN_Dark_p: SPONTPRO-RXN Dark p | L-GLUTAMATE GAMMA-SEMIALDEHYDE Dark p <-> L-DELTA1-PYRROLINE 5-CARBOXYLATE Dark p | several | - | - | -
PYRROLINECARBREDUCT_RXN__NAD__Dark_p: PYRROLINECARBREDUCT-RXN-(NAD) Dark p | L-DELTA1-PYRROLINE 5-CARBOXYLATE Dark p + NADH Dark p -> PRO Dark p + NAD Dark p | several | - | - | -
HISTALDEHYD_RXN_Dark_p: HISTALDEHYD-RXN Dark p | NAD Dark p + HISTIDINAL Dark p -> NADH Dark p + HIS Dark p | several | - | - | -
HOMOSERDEHYDROG_RXN__NAD__Dark_p: HOMOSERDEHYDROG-RXN-(NAD) Dark p | NADH Dark p + L-ASPARTATE-SEMIALDEHYDE Dark p -> NAD Dark p + HOMO-SER Dark p | several | - | - | -
HOMOSERKIN_RXN_Dark_p: HOMOSERKIN-RXN Dark p | ATP Dark p + HOMO-SER Dark p -> ADP Dark p + O-PHOSPHO-L-HOMOSERINE Dark p | several | - | - | -
THRESYN_RXN_Dark_p: THRESYN-RXN Dark p | O-PHOSPHO-L-HOMOSERINE Dark p -> THR Dark p + Pi Dark p | several | - | - | -
THREDEHYD_RXN_Dark_p: THREDEHYD-RXN Dark p | THR Dark p -> 2-OXOBUTANOATE Dark p + AMMONIA Dark p | several | - | - | -
HISTOLDEHYD_RXN_Dark_p: HISTOLDEHYD-RXN Dark p | NAD Dark p + HISTIDINOL Dark p -> NADH Dark p + HISTIDINAL Dark p | several | - | - | -
RXN_7678__NAD__Dark_p: RXN-7678-(NAD) Dark p | CHLOROPHYLL-B Dark p + NADH Dark p -> NAD Dark p + CPD-7016 Dark p | several | - | - | -
RXN_7679_Dark_p: RXN-7679 Dark p | 2 Reduced-ferredoxins Dark p + CPD-7016 Dark p -> 2 Oxidized-ferredoxins Dark p + CHLOROPHYLL-A Dark p | several | - | - | -
RXN490_3650_Dark_p: RXN490-3650 Dark p | Plastocyanin-Reduced Dark p + Oxidized-ferredoxins Dark p + Photon Dark p -> Reduced-ferredoxins Dark p + Oxidized-Plastocyanins Dark p | several | - | - | -
PLASTOQUINOL__PLASTOCYANIN_REDUCTASE_RXN_Dark_p: PLASTOQUINOL--PLASTOCYANIN-REDUCTASE-RXN Dark p | PLASTOQUINOL-1 Dark p + 2 Oxidized-Plastocyanins Dark p -> 4 Pumped-PROTON Dark p + PLASTOQUINONE Dark p + 2 Plastocyanin-Reduced Dark p | several | - | - | -
Ferredoxin_Plastoquinone_Reductase_Dark_p | PLASTOQUINONE Dark p + 2 Reduced-ferredoxins Dark p -> PLASTOQUINOL-1 Dark p + 2 Oxidized-ferredoxins Dark p | several | - | - | -
Plastoquinol_Oxidase_Dark_p | 2 PLASTOQUINOL-1 Dark p + OXYGEN-MOLECULE Dark p -> 2 PLASTOQUINONE Dark p | several | - | - | -
NADPH_Dehydrogenase_Dark_p | 2 Reduced-ferredoxins Dark p + PLASTOQUINONE Dark p -> 4 Pumped-PROTON Dark p + PLASTOQUINOL-1 Dark p + 2 Oxidized-ferredoxins Dark p | several | - | - | -
PSII_RXN_Dark_p: PSII-RXN Dark p | 4 Photon Dark p + 2 PLASTOQUINONE Dark p -> 4 Pumped-PROTON Dark p + OXYGEN-MOLECULE Dark p + 2 PLASTOQUINOL-1 Dark p | several | - | - | -
L_ASPARTATE_OXID_RXN_Dark_p: L-ASPARTATE-OXID-RXN Dark p | OXYGEN-MOLECULE Dark p + L-ASPARTATE Dark p -> IMINOASPARTATE Dark p + HYDROGEN-PEROXIDE Dark p | several | - | - | -
L_ASCORBATE_PEROXIDASE_RXN_Dark_p: L-ASCORBATE-PEROXIDASE-RXN Dark p | ASCORBATE Dark p + HYDROGEN-PEROXIDE Dark p -> L-DEHYDRO-ASCORBATE Dark p | several | - | - | -
1_8_5_1_RXN_Dark_p: 1.8.5.1-RXN Dark p | L-DEHYDRO-ASCORBATE Dark p + 2 GLUTATHIONE Dark p -> ASCORBATE Dark p + OXIDIZED-GLUTATHIONE Dark p | several | - | - | -
RXN_3521_Dark_p: RXN-3521 Dark p | 2 ASCORBATE Dark p + HYDROGEN-PEROXIDE Dark p -> 2 CPD-318 Dark p | several | - | - | -
RXN_3522_Dark_p: RXN-3522 Dark p | NADPH Dark p + 2 CPD-318 Dark p -> 2 ASCORBATE Dark p + NADP Dark p | several | - | - | -
RXN_7984_Dark_p: RXN-7984 Dark p | ASCORBATE Dark p + CPD1F-133 Dark p -> L-DEHYDRO-ASCORBATE Dark p + CPD1F-131 Dark p | several | - | - | -
RXN_7979_Dark_p: RXN-7979 Dark p | OXYGEN-MOLECULE Dark p + NADPH Dark p + CPD1F-131 Dark p -> CPD1F-133 Dark p + NADP Dark p | several | - | - | -
RXN_7985_Dark_p: RXN-7985 Dark p | ASCORBATE Dark p + CPD1F-131 Dark p -> L-DEHYDRO-ASCORBATE Dark p + CPD1F-130 Dark p | several | - | - | -
RXN_7978_Dark_p: RXN-7978 Dark p | OXYGEN-MOLECULE Dark p + CPD1F-130 Dark p + NADPH Dark p -> CPD1F-131 Dark p + NADP Dark p | several | - | - | -
RXN_3523_Dark_p: RXN-3523 Dark p | 2 CPD-318 Dark p -> ASCORBATE Dark p + L-DEHYDRO-ASCORBATE Dark p | several | - | - | -
Mehler_Reaction_Dark_p | OXYGEN-MOLECULE Dark p + Plastocyanin-Reduced Dark p -> Oxidized-Plastocyanins Dark p + SUPER-OXIDE Dark p | several | - | - | -
SUPEROX_DISMUT_RXN_Dark_p: SUPEROX-DISMUT-RXN Dark p | 2 SUPER-OXIDE Dark p -> HYDROGEN-PEROXIDE Dark p + OXYGEN-MOLECULE Dark p | several | - | - | -
PROTOPORGENOXI_RXN_Dark_p: PROTOPORGENOXI-RXN Dark p | 3 OXYGEN-MOLECULE Dark p + PROTOPORPHYRINOGEN Dark p -> 3 HYDROGEN-PEROXIDE Dark p + PROTOPORPHYRIN IX Dark p | several | - | - | -
RXN1F_20_Dark_p: RXN1F-20 Dark p | ATP Dark p + MG+2 Dark p + PROTOPORPHYRIN IX Dark p -> Pi Dark p + MG-PROTOPORPHYRIN Dark p + ADP Dark p | several | - | - | -
RXN_MG_PROTOPORPHYRIN_METHYLESTER_SYN_Dark_p: RXN-MG-PROTOPORPHYRIN-METHYLESTER-SYN Dark p | S-ADENOSYLMETHIONINE Dark p + MG-PROTOPORPHYRIN Dark p -> MG-PROTOPORPHYRIN-MONOMETHYL-ESTER Dark p + ADENOSYL-HOMO-CYS Dark p | several | - | - | -
RXN_5282_Dark_p: RXN-5282 Dark p | OXYGEN-MOLECULE Dark p + NADPH Dark p + MG-PROTOPORPHYRIN-MONOMETHYL-ESTER Dark p -> 13-HYDROXY-MAGNESIUM-PROTOPORP Dark p + NADP Dark p | several | - | - | -
RXN_5283_Dark_p: RXN-5283 Dark p | OXYGEN-MOLECULE Dark p + 13-HYDROXY-MAGNESIUM-PROTOPORP Dark p + NADPH Dark p -> 131-OXO-MAGNESIUM-PROTOPORPHYRIN-IX-13-M Dark p + NADP Dark p | several | - | - | -
RXN_5284_Dark_p: RXN-5284 Dark p | 131-OXO-MAGNESIUM-PROTOPORPHYRIN-IX-13-M Dark p + NADPH Dark p + OXYGEN-MOLECULE Dark p -> DIVINYL-PROTOCHLOROPHYLLIDE-A Dark p + NADP Dark p | several | - | - | -
RXN1F_72_Dark_p: RXN1F-72 Dark p | DIVINYL-PROTOCHLOROPHYLLIDE-A Dark p + NADPH Dark p -> NADP Dark p + MONO-VINYL-PROTOCHLOROPHYLLIDE-A Dark p | several | - | - | -
RXN1F_10_Dark_p: RXN1F-10 Dark p | MONO-VINYL-PROTOCHLOROPHYLLIDE-A Dark p + NADPH Dark p -> NADP Dark p + CHLOROPHYLLIDE-A Dark p | several | - | - | -
RXN_7663_Dark_p: RXN-7663 Dark p | GERANYLGERANYL-PP Dark p + CHLOROPHYLLIDE-A Dark p -> PPI Dark p + CPD-7005 Dark p | several | - | - | -
RXN_7664_Dark_p: RXN-7664 Dark p | CPD-7005 Dark p + NADPH Dark p -> NADP Dark p + CPD-7004 Dark p | several | - | - | -
RXN_7665_Dark_p: RXN-7665 Dark p | NADPH Dark p + CPD-7004 Dark p -> NADP Dark p + CPD-7006 Dark p | several | - | - | -
RXN_7666_Dark_p: RXN-7666 Dark p | CPD-7006 Dark p + NADPH Dark p -> NADP Dark p + CHLOROPHYLL-A Dark p | several | - | - | -
RXN_7676_Dark_p: RXN-7676 Dark p | CHLOROPHYLLIDE-A Dark p + OXYGEN-MOLECULE Dark p + NADPH Dark p -> CPD-7015 Dark p + NADP Dark p | several | - | - | -
RXN_7677_Dark_p: RXN-7677 Dark p | OXYGEN-MOLECULE Dark p + CPD-7015 Dark p + NADPH Dark p -> CPD-7014 Dark p + NADP Dark p | several | - | - | -
RXN_7674_Dark_p: RXN-7674 Dark p | PHYTYL-PYROPHOSPHATE Dark p + CPD-7014 Dark p -> CHLOROPHYLL-B Dark p + PPI Dark p | several | - | - | -
RXN_7678__NADP__Dark_p: RXN-7678-(NADP) Dark p | CHLOROPHYLL-B Dark p + NADPH Dark p -> NADP Dark p + CPD-7016 Dark p | several | - | - | -
RXN_9259_Dark_p: RXN-9259 Dark p | 3 OXYGEN-MOLECULE Dark p + PROTOPORPHYRINOGEN Dark p -> PROTOPORPHYRIN IX Dark p | several | - | - | -
RXN_961_Dark_p: RXN-961 Dark p | OXYGEN-MOLECULE Dark p + D-RIBULOSE-15-P2 Dark p -> G3P Dark p + CPD-67 Dark p | several | - | - | -
GPH_RXN_Dark_p: GPH-RXN Dark p | CPD-67 Dark p -> GLYCOLLATE Dark p + Pi Dark p | several | - | - | -
PHOSGLYPHOS_RXN_Dark_p: PHOSGLYPHOS-RXN Dark p | ATP Dark p + G3P Dark p <-> ADP Dark p + DPG Dark p | several | - | - | -
RXN0_1461_Dark_p: RXN0-1461 Dark p | OXYGEN-MOLECULE Dark p + COPROPORPHYRINOGEN III Dark p -> 2 CARBON-DIOXIDE Dark p + PROTOPORPHYRINOGEN Dark p | several | - | - | -
FERREDOXIN__NITRITE_REDUCTASE_RXN_Dark_p: FERREDOXIN--NITRITE-REDUCTASE-RXN Dark p | 6 Reduced-ferredoxins Dark p + NITRITE Dark p -> AMMONIA Dark p + 6 Oxidized-ferredoxins Dark p | several | - | - | -
PREPHENATEDEHYDROG_RXN_Dark_p: PREPHENATEDEHYDROG-RXN Dark p | NAD Dark p + PREPHENATE Dark p -> P-HYDROXY-PHENYLPYRUVATE Dark p + NADH Dark p + CARBON-DIOXIDE Dark p | several | - | - | -
RXN_9658_Dark_p: RXN-9658 Dark p | NADH Dark p + Hex-2-enoyl-ACPs Dark p -> NAD Dark p + Hexanoyl-ACPs Dark p | several | - | - | -
RXN_9523_Dark_p: RXN-9523 Dark p | MALONYL-ACP Dark p + Hexanoyl-ACPs Dark p -> CARBON-DIOXIDE Dark p + ACP Dark p + 3-Oxo-octanoyl-ACPs Dark p | several | - | - | -
RXN_9524_Dark_p: RXN-9524 Dark p | 3-Oxo-octanoyl-ACPs Dark p + NADPH Dark p -> 3-Hydroxy-octanoyl-ACPs Dark p + NADP Dark p | several | - | - | -
4_2_1_59_RXN_Dark_p: 4.2.1.59-RXN Dark p | 3-Hydroxy-octanoyl-ACPs Dark p -> 2-Octenoyl-ACPs Dark p | several | - | - | -
RXN_9659_Dark_p: RXN-9659 Dark p | 2-Octenoyl-ACPs Dark p + NADH Dark p -> Octanoyl-ACPs Dark p + NAD Dark p | several | - | - | -
PYRUVDEH_RXN_Dark_p: PYRUVDEH-RXN Dark p | NAD Dark p + CO-A Dark p + PYRUVATE Dark p -> NADH Dark p + CARBON-DIOXIDE Dark p + ACETYL-COA Dark p | several | - | - | -
N_ACETYLTRANSFER_RXN_Dark_p: N-ACETYLTRANSFER-RXN Dark p | ACETYL-COA Dark p + GLT Dark p -> ACETYL-GLU Dark p + CO-A Dark p | several | - | - | -